Glutamate metabolism in an organism or community that the file does not name
Subsystem of bin_101 (msysbio/microbetag), a genome-scale metabolic model of an organism or community that the file does not name. It holds 7 reactions and 6 genes.
The model file names no subsystems; reactions are grouped by the subsystem or pathway that their identifiers have in BiGG, VMH, KEGG or MetaCyc, so a group may be only a fragment of its pathway.

1. UDP N acetylglucosamine diphosphorylase, EC 2.7.7.23
   N-Acetyl-D-glucosamine 1-phosphate + H+ + UTP <-> Diphosphate + UDP-N-acetyl-D-galactosamine  (cytosol)
   Genes: c_000000005852_19
   MetaNetX MNXR105047

2. Glutamine synthetase, EC 6.3.1.2
   ATP + L-Glutamate + Ammonium -> ADP + L-Glutamine + H+ + Phosphate  (cytosol)
   Genes: c_000000001810_24 or c_000000050535_1
   Rhea 16169, 16170; KEGG R00253; MetaNetX MNXR100024

3. Glutaminase, EC 1.4.1.13, 1.4.7.1, 3.5.1.2, 3.5.1.38, 4.3.3.6, 6.3.4.2, 6.3.5.2, 6.3.5.4, 6.3.5.5
   L-Glutamine + H2O -> L-Glutamate + Ammonium  (cytosol)
   Genes: c_000000001810_25
   Rhea 15889, 15890; KEGG R00256; MetaNetX MNXR100030

4. Glutamate dehydrogenase  NAD, EC 1.4.1.2, 1.4.1.3, 1.4.1.4
   L-Glutamate + H2O + NAD+ <-> 2-Oxoglutarate + H+ + NADH + Ammonium  (cytosol)
   Genes: c_000000019362_25
   Rhea 15133, 15134; KEGG R00243; MetaNetX MNXR100085

5. Glutamate dehydrogenase (NADP), EC 1.4.1.13, 1.4.1.3, 1.4.1.4
   L-Glutamate + H2O + NADP+ <-> 2-Oxoglutarate + H+ + NADPH + Ammonium  (cytosol)
   Genes: c_000000019362_25
   Rhea 11612, 11613; KEGG R00248; MetaNetX MNXR100086

6. Glutamate synthase  NADH2, EC 1.4.1.14
   2-Oxoglutarate + L-Glutamine + H+ + NADH -> 2 L-Glutamate + NAD+  (cytosol)
   Genes: c_000000002415_22
   Rhea 13753, 13754; KEGG R00093; MetaNetX MNXR100289

7. Glutamate synthase (NADPH), EC 1.4.1.13
   2-Oxoglutarate + L-Glutamine + H+ + NADPH -> 2 L-Glutamate + NADP+  (cytosol)
   Genes: c_000000002415_22
   Rhea 15501, 15502; KEGG R00114; MetaNetX MNXR100291